Other glycan degradation - Bifidobacterium longum subsp. infantis ATCC 15697 (Tokyo)
KEGG pathway blon00511
Organism: Bifidobacterium longum subsp. infantis ATCC 15697 (Tokyo) (Prokaryotes > Bacteria > Actinomycetota > Bifidobacterium)
Derived from the reference map by orthology, which does not show that the pathway is active here.
Class: Metabolism > Glycan biosynthesis and metabolism

Genes
BLIJ_0651: putative sialidase [K01186; EC 3.2.1.18]
BLIJ_2422: sialidase [K01186; EC 3.2.1.18]
BLIJ_2411: beta-galactosidase [K01190; EC 3.2.1.23]
BLIJ_0884: alpha-mannosidase [K01191; EC 3.2.1.24]
BLIJ_0885: alpha-mannosidase [K01191; EC 3.2.1.24]
BLIJ_0254: putative alpha-L-fucosidase [K01206; EC 3.2.1.51]
BLIJ_2413: alpha-1,3/4-fucosidase [K01206; EC 3.2.1.51]
BLIJ_0435: alpha-L-fucosidase [K01206; EC 3.2.1.51]
BLIJ_2412: glycosyl hydrolase [K15923; EC 3.2.1.51]
